Model Exported from COBRA Toolbox (emilpaulitz/PCM): MetaCyc:sucrose degradation II (sucrose synthase)
Organism: Arabidopsis thaliana
3 reactions and 4 genes.

1. alpha-D-Glucose 6-phosphate ketol-isomerase, EC 5.3.1.9
   alpha-D-Glucose 6-phosphate <=> D-Fructose 6-phosphate  (chloroplast)
   Genes: LOC117843611 or lcl_NC_048264.1_prot_XP_034580152.1_2732

2. Phosphoglucomutase, EC 5.4.2.2
   beta-D-glucose 6-phosphate <=> Glucose 1-phosphate  (chloroplast)
   Genes: LOC117838479 or lcl_NC_048271.1_prot_XP_034573833.1_1243

3. alpha-D-glucose 1,6-phosphomutase, EC 5.4.2.2
   2 H+, proton + Glucose 1-phosphate <=> D-Glucose 6-phosphate  (chloroplast)
   Genes: LOC117838479

Genes: LOC117843611, lcl_NC_048264.1_prot_XP_034580152.1_2732, LOC117838479, lcl_NC_048271.1_prot_XP_034573833.1_1243